680.0 (lanl/friendlyNets): Pantothenate and CoA biosynthesis
Organism: Vibrio campbellii
13 reactions and 10 genes.
The model file names no subsystems; reactions are grouped by the subsystem or pathway that their identifiers have in BiGG, VMH, KEGG or MetaCyc, so a group may be only a fragment of its pathway.

1. ATP:pantothenate 4'-phosphotransferase, EC 2.7.1.33
   PAN + ATP → ADP + H+ + 4-phosphopantothenate  (cytosol)
   Genes: coaA

2. (R)-4'-Phosphopantothenate:L-cysteine ligase, EC 6.3.2.5
   CTP + 4-phosphopantothenate + L-Cysteine → (R)-4'-Phosphopantothenoyl-L-cysteine + PPi + CMP + 2 H+  (cytosol)
   Genes: WP_077261998.1

3. N-[(R)-4'-Phosphopantothenoyl]-L-cysteine carboxy-lyase, EC 4.1.1.36
   H+ + (R)-4'-Phosphopantothenoyl-L-cysteine → CO2 + Phosphopantetheine  (cytosol)
   Genes: WP_077261998.1

4. ATP:pantetheine-4'-phosphate adenylyltransferase, EC 2.7.7.3
   Phosphopantetheine + ATP → PPi + Dephospho-CoA  (cytosol)
   Genes: WP_005428202.1

5. ATP:dephospho-CoA 3'-phosphotransferase, EC 2.7.1.24
   Dephospho-CoA + ATP → ADP + CoA + H+  (cytosol)
   Genes: WP_012128880.1

6. (R)-4'-Phosphopantothenate:L-cysteine ligase, EC 6.3.2.5, 6.3.2.51
   ATP + L-Cysteine + 4-phosphopantothenate → PPi + AMP + 2 H+ + (R)-4'-Phosphopantothenoyl-L-cysteine  (cytosol)
   Genes: WP_077261998.1

7. (R)-Pantoate:NADP+ 2-oxidoreductase, EC 1.1.1.169
   Pantoate + NADP ⇌ 2-Dehydropantoate + NADPH + H+  (cytosol)
   Genes: WP_077262258.1

8. 5,10-Methylenetetrahydrofolate:3-methyl-2-oxobutanoate hydroxymethyltransferase, EC 2.1.2.11
   H2O + 3-Methyl-2-oxobutanoate + 5-10-Methylenetetrahydrofolate ⇌ Tetrahydrofolate + 2-Dehydropantoate  (cytosol)
   Genes: panB

9. ATP:pantothenate 4'-phosphotransferase, EC 2.7.1.33, 2.7.1.34
   Pantetheine + ATP → ADP + H+ + Phosphopantetheine  (cytosol)
   Genes: coaA

10. 2,3-Dihydroxy-3-methylbutanoate:NADP+ oxidoreductase (isomerizing), EC 1.1.1.86
   ALCTT + NADPH + H+ ⇌ NADP + 2,3-Dihydroxy-isovalerate  (cytosol)
   Genes: ilvC

11. 2,3-Dihydroxy-3-methylbutanoate hydro-lyase, EC 4.2.1.9
   2,3-Dihydroxy-isovalerate → 3-Methyl-2-oxobutanoate + H2O  (cytosol)
   Genes: ilvD

12. [Acyl-carrier-protein] 4'-pantetheine-phosphohydrolase, EC 3.1.4.14
   H2O + ACP → apo-ACP + 2 H+ + Phosphopantetheine  (cytosol)
   Genes: WP_077263108.1

13. CoA:apo-[acyl-carrier-protein] pantetheinephosphotransferase, EC 2.7.8.-, 2.7.8.7
   CoA + apo-ACP ⇌ Adenosine 3-5-bisphosphate + ACP  (cytosol)
   Genes: WP_005449797.1

Genes: WP_077261998.1, ilvD, WP_012128880.1, WP_005428202.1, WP_077263108.1, WP_005449797.1, coaA, WP_077262258.1, panB, ilvC